Cardiolipin Biosynthesis CL(18:2(9Z,12Z)/22:5(4Z,7Z,10Z,13Z,16Z)/18:2(9Z,12Z)/22:5(7Z,10Z,13Z,16Z,19Z)) (SMP0079677, PW080693)

Organism: Bos taurus
Category: Metabolic

Description
Cardiolipin (CL) is an important component of the inner mitochondrial membrane where it constitutes about 20% of the total lipid composition. It is essential for the optimal function of numerous enzymes that are involved in mitochondrial energy metabolism. (Wikipedia) Cardiolipin biosynthesis occurs mainly in the mitochondria, but there also exists an alternative synthesis route for CDP-diacylglycerol that takes place in the endoplasmic reticulum. This second route may supplement this pathway. All membrane-localized enzymes are coloured dark green in the image. First, dihydroxyacetone phosphate (or glycerone phosphate) from glycolysis is used by the cytosolic enzyme glycerol-3-phosphate dehydrogenase [NAD(+)] to synthesize sn-glycerol 3-phosphate. Second, the mitochondrial outer membrane enzyme glycerol-3-phosphate acyltransferase esterifies an acyl-group to the sn-1 position of sn-glycerol 3-phosphate to form 1-acyl-sn-glycerol 3-phosphate (lysophosphatidic acid or LPA). Third, the enzyme 1-acyl-sn-glycerol-3-phosphate acyltransferase converts LPA into phosphatidic acid (PA or 1,2-diacyl-sn-glycerol 3-phosphate) by esterifying an acyl-group to the sn-2 position of the glycerol backbone. PA is then transferred to the inner mitochondrial membrane to continue cardiolipin synthesis. Fourth, magnesium-dependent phosphatidate cytidylyltransferase catalyzes the conversion of PA into CDP-diacylglycerol. Fifth, CDP-diacylglycerol--glycerol-3-phosphate 3-phosphatidyltransferase synthesizes phosphatidylglycerophosphate (PGP). Sixth, phosphatidylglycerophosphatase and protein-tyrosine phosphatase dephosphorylates PGP to form phosphatidylglycerol (PG). Last, cardiolipin synthase catalyzes the synthesis of cardiolipin by transferring a phosphatidyl group from a second CDP-diacylglycerol to PG. It requires a divalent metal cation cofactor.

Steps
1. NADH + Dihydroxyacetone phosphate + Hydrogen Ion => NAD + Glycerol 3-phosphate; catalyst: Glycerol-3-phosphate dehydrogenase [NAD(+)], cytoplasmic (GPD1)
2. Linoleoyl-CoA + Glycerol 3-phosphate => Coenzyme A + LPA(18:2(9Z,12Z)/0:0); catalyst: Dihydroxyacetone phosphate acyltransferase (GNPAT)
3. Osbondoyl-CoA + LPA(18:2(9Z,12Z)/0:0) => Coenzyme A + PA(18:2(9Z,12Z)/22:5(4Z,7Z,10Z,13Z,16Z)); catalyst: 1-acyl-sn-glycerol-3-phosphate acyltransferase delta (AGPAT4)
4. Transport: PA(18:2(9Z,12Z)/22:5(4Z,7Z,10Z,13Z,16Z)) [Mitochondrial Outer Membrane] => PA(18:2(9Z,12Z)/22:5(4Z,7Z,10Z,13Z,16Z)) [Mitochondrial Inner Membrane]
5. PA(18:2(9Z,12Z)/22:5(4Z,7Z,10Z,13Z,16Z)) + Cytidine triphosphate => CDP-DG(18:2(9Z,12Z)/22:5(4Z,7Z,10Z,13Z,16Z)) + Pyrophosphate; catalyst: Phosphatidate cytidylyltransferase 2 (CDS2); EC 2.7.7.41
6. CDP-DG(18:2(9Z,12Z)/22:5(4Z,7Z,10Z,13Z,16Z)) + Glycerol 3-phosphate => Cytidine monophosphate + PGP(18:2(9Z,12Z)/22:5(4Z,7Z,10Z,13Z,16Z)); catalyst: CDP-diacylglycerol--glycerol-3-phosphate 3-phosphatidyltransferase, mitochondrial (PGS1); EC 2.7.8.5
7. Water + PGP(18:2(9Z,12Z)/22:5(4Z,7Z,10Z,13Z,16Z)) => PG(18:2(9Z,12Z)/22:5(4Z,7Z,10Z,13Z,16Z)) + Phosphate; catalyst: Protein tyrosine phosphatase, mitochondrial 1 (PTPMT1)
8. PG(18:2(9Z,12Z)/22:5(4Z,7Z,10Z,13Z,16Z)) + CDP-DG(18:2(9Z,12Z)/22:5(7Z,10Z,13Z,16Z,19Z)) => Cytidine monophosphate + CL(18:2(9Z,12Z)/22:5(4Z,7Z,10Z,13Z,16Z)/18:2(9Z,12Z)/22:5(7Z,10Z,13Z,16Z,19Z)); catalyst: CRLS1 protein (CRLS1)

Linked pathways
Glycolysis via Dihydroxyacetone phosphate

Proteins
Glycerol-3-phosphate dehydrogenase [NAD(+)], cytoplasmic (GPD1, Q5EA88); Phosphatidate cytidylyltransferase 2 (CDS2, A0JNC1); Dihydroxyacetone phosphate acyltransferase (GNPAT, A4IF87); CDP-diacylglycerol--glycerol-3-phosphate 3-phosphatidyltransferase, mitochondrial (PGS1, Q2KJ28); CRLS1 protein (CRLS1, A5PJS7); Protein tyrosine phosphatase, mitochondrial 1 (PTPMT1, Q2NKZ7); 1-acyl-sn-glycerol-3-phosphate acyltransferase delta (AGPAT4, Q5E9R2)

Metabolites
CDP-DG(18:2(9Z,12Z)/22:5(4Z,7Z,10Z,13Z,16Z)); CDP-DG(18:2(9Z,12Z)/22:5(7Z,10Z,13Z,16Z,19Z)); CL(18:2(9Z,12Z)/22:5(4Z,7Z,10Z,13Z,16Z)/18:2(9Z,12Z)/22:5(7Z,10Z,13Z,16Z,19Z)); Coenzyme A; Cytidine monophosphate; Cytidine triphosphate; Dihydroxyacetone phosphate; Glycerol 3-phosphate; Hydrogen Ion; LPA(18:2(9Z,12Z)/0:0); Linoleoyl-CoA; NAD; NADH; Osbondoyl-CoA; PA(18:2(9Z,12Z)/22:5(4Z,7Z,10Z,13Z,16Z)); PG(18:2(9Z,12Z)/22:5(4Z,7Z,10Z,13Z,16Z)); PGP(18:2(9Z,12Z)/22:5(4Z,7Z,10Z,13Z,16Z)); Phosphate; Pyrophosphate; Water